A KEGG organism pathway
Organism: Aciduricibacillus chroicocephali (Prokaryotes > Bacteria > Bacilli > Aciduricibacillus)
The steps and any description are KEGG's general ones. This genome's genes are matched to them by orthology.
Only part of this genome's gene assignments is listed here.

## Reactions
  Catechol => 2-Hydroxymuconate semialdehyde. Catechol + Oxygen <=> 2-Hydroxymuconate semialdehyde (R00816, EC 1.13.11.2). Catalysed by catechol 2,3-dioxygenase: QR721_03820.
  4-Methylcatechol => 2-Hydroxy-5-methyl-cis,cis-muconic semialdehyde. 4-Methylcatechol + Oxygen <=> 2-Hydroxy-5-methyl-cis,cis-muconic semialdehyde (R05295, EC 1.13.11.2). Catalysed by catechol 2,3-dioxygenase: QR721_03820.
  2-Carboxy-2,5-dihydro-5-oxofuran-2-acetate => 2-Oxo-2,3-dihydrofuran-5-acetate. 2-Carboxy-2,5-dihydro-5-oxofuran-2-acetate <=> 2-Oxo-2,3-dihydrofuran-5-acetate + CO2 (R03470, EC 4.1.1.44). Catalysed by 4-carboxymuconolactone decarboxylase: QR721_03805.
  2,3-Dihydroxytoluene => 2-Hydroxy-6-keto-2,4-heptadienoate. 2,3-Dihydroxytoluene + Oxygen <=> 2-Hydroxy-6-keto-2,4-heptadienoate (R04089, EC 1.13.11.2). Catalysed by catechol 2,3-dioxygenase: QR721_03820.
  4-Hydroxyphenylacetate => 3,4-Dihydroxyphenylacetate. 4-Hydroxyphenylacetate + Oxygen + NADH + H+ <=> 3,4-Dihydroxyphenylacetate + NAD+ + H2O (R02698, EC 1.14.14.9). Catalysed by 4-hydroxyphenylacetate 3-monooxygenase: hpaB (QR721_02985).
  3-Vinylcatechol => 2-Hydroxy-6-oxoocta-2,4,7-trienoate. 3-Vinylcatechol + Oxygen <=> 2-Hydroxy-6-oxoocta-2,4,7-trienoate (R05404, EC 1.13.11.2). Catalysed by catechol 2,3-dioxygenase: QR721_03820.
  1-Hydroxymethylnaphthalene => 1-Naphthaldehyde. 1-Hydroxymethylnaphthalene + NAD+ <=> 1-Naphthaldehyde + NADH + H+ (R06917, EC 1.1.1.1). Catalysed by S-(hydroxymethyl)glutathione dehydrogenase / alcohol dehydrogenase: QR721_03105, QR721_03260, QR721_13400.
  (2-Naphthyl)methanol => 2-Naphthaldehyde. (2-Naphthyl)methanol + NAD+ <=> 2-Naphthaldehyde + NADH + H+ (R06927, EC 1.1.1.1). Catalysed by S-(hydroxymethyl)glutathione dehydrogenase / alcohol dehydrogenase: QR721_03105, QR721_03260, QR721_13400.

Name of this pathway: Degradation of aromatic compounds - Aciduricibacillus chroicocephali
KEGG pathway achp01220
Class: Pathway map

Microorganisms are known to be capable of degrading diverse chemical substances including man-made chemicals in the environment that are mostly aromatic compounds. This diagram illustrates combination patterns of reaction modules for biodegradation of aromatic compounds, consisting of three main types of ring dihydroxylation modules, followed by meta- or ortho-cleavage modules, together with an optional preprocessing module for converting methyl group to carboxyl group on the aromatic ring.
